Cardiolipin Biosynthesis CL(22:6(4Z,7Z,10Z,13Z,16Z,19Z)/22:6(4Z,7Z,10Z,13Z,16Z,19Z)/18:4(6Z,9Z,12Z,15Z)/18:0) (SMP0287975)

Organism: Homo sapiens
Category: Metabolite Pathway / Metabolic

Description:
Cardiolipin (CL) is an important component of the inner mitochondrial membrane where it constitutes about 20% of the total lipid composition. It is essential for the optimal function of numerous enzymes that are involved in mitochondrial energy metabolism (Wikipedia). Cardiolipin biosynthesis occurs mainly in the mitochondria, but there also exists an alternative synthesis route for CDP-diacylglycerol that takes place in the endoplasmic reticulum. This second route may supplement this pathway. All membrane-localized enzymes are coloured dark green in the image. First, dihydroxyacetone phosphate (or glycerone phosphate) from glycolysis is used by the cytosolic enzyme glycerol-3-phosphate dehydrogenase [NAD(+)] to synthesize sn-glycerol 3-phosphate. Second, the mitochondrial outer membrane enzyme glycerol-3-phosphate acyltransferase esterifies an acyl-group to the sn-1 position of sn-glycerol 3-phosphate to form 1-acyl-sn-glycerol 3-phosphate (lysophosphatidic acid or LPA). Third, the enzyme 1-acyl-sn-glycerol-3-phosphate acyltransferase converts LPA into phosphatidic acid (PA or 1,2-diacyl-sn-glycerol 3-phosphate) by esterifying an acyl-group to the sn-2 position of the glycerol backbone. PA is then transferred to the inner mitochondrial membrane to continue cardiolipin synthesis. Fourth, magnesium-dependent phosphatidate cytidylyltransferase catalyzes the conversion of PA into CDP-diacylglycerol. Fifth, CDP-diacylglycerol--glycerol-3-phosphate 3-phosphatidyltransferase synthesizes phosphatidylglycerophosphate (PGP). Sixth, phosphatidylglycerophosphatase and protein-tyrosine phosphatase dephosphorylates PGP to form phosphatidylglycerol (PG). Last, cardiolipin synthase catalyzes the synthesis of cardiolipin by transferring a phosphatidyl group from a second CDP-diacylglycerol to PG. It requires a divalent metal cation cofactor.

References:
PMID 16678169, PMID 21173190, PMID 22409430, PMID 16460752, PMID 24549054, PMID 7772607, PMID 14702039, PMID 17974005